One subsystem of AGORA 1.03 Bifidobacterium longum NCC2705, a genome-scale metabolic model of Bifidobacterium longum NCC2705: 22 reactions and 20 genes.

- ethanol + NAD+ <-> acetaldehyde + H+ + NADH in the cytosol. alcohol dehydrogenase (ethanol) (EC 1.1.1.1, 1.1.1.71), encoded by 206672.9.peg.1632.
- acetaldehyde + H2O + NAD+ -> acetate + 2 H+ + NADH in the cytosol. Aldehyde Dehydrogenase (Acetaldehyde, NAD) (EC 1.2.1.3, 1.2.1.5), encoded by 206672.9.peg.834.
- D-Glycerate 2-phosphate <-> H2O + Phosphoenolpyruvate in the cytosol. Enolase (EC 4.2.1.11), encoded by 206672.9.peg.726.
- ADP + H+ + Phosphoenolpyruvate -> ATP + pyruvate in the cytosol. Pyruvate Kinase (EC 2.7.1.40), encoded by 206672.9.peg.690.
- (S)-lactate + NAD+ <-> H+ + NADH + pyruvate in the cytosol. L-Lactate Dehydrogenase (EC 1.1.1.27), encoded by 206672.9.peg.158 or 206672.9.peg.409.
- H+ + lipoamide + pyruvate -> S-Acetyldihydrolipoamide + CO2 in the cytosol. pyruvate dehydrogenase (lipoamide) (EC 1.2.4.1), no gene assigned.
- S-Acetyldihydrolipoamide + CoA <-> Acetyl-CoA + dihydrolipoamide in the cytosol. pyruvate dehydrogenase (dihydrolipoamide) reversible (EC 2.3.1.12, 2.3.1.168), no gene assigned.
- dihydrolipoamide + NAD+ -> H+ + lipoamide + NADH in the cytosol. pyruvate dehydrogenase (dihydrolipoamide dehydrogenase), encoded by 206672.9.peg.1681 or 206672.9.peg.781.
- ATP + D-Glucose 1-phosphate + H+ -> ADP alpha-D-glucoside(2-) + Diphosphate in the cytosol. glucose-1-phosphate adenylyltransferase (EC 2.7.7.27), encoded by 206672.9.peg.560.
- D-glucose + triphosphate(5-) -> D-Glucose 6-phosphate + H+ + Diphosphate in the cytosol. Polyphosphate glucokinase (EC 2.7.1.63), encoded by 206672.9.peg.49.
- D-Glucose 6-phosphate <-> beta-D-glucose 6-phosphate in the cytosol. alpha-D-Glucose 6-phosphate ketol-isomerase (EC 5.1.3.15, 5.3.1.9), encoded by 206672.9.peg.1016.
- beta-D-glucose 6-phosphate <-> D-Fructose 6-phosphate in the cytosol. beta-D-Glucose 6-phosphate ketol-isomerase (EC 5.3.1.9), encoded by 206672.9.peg.1016.
- ATP + D-Fructose 6-phosphate -> ADP + D-Fructose 1,6-bisphosphate + H+ in the cytosol. Phosphofructokinase (EC 2.7.1.11), no gene assigned.
- D-Fructose 1,6-bisphosphate <-> Dihydroxyacetone phosphate + Glyceraldehyde 3-phosphate in the cytosol. Fructose-Bisphosphate Aldolase (EC 4.1.2.13), encoded by 206672.9.peg.1294.
- Dihydroxyacetone phosphate <-> Glyceraldehyde 3-phosphate in the cytosol. Triose-Phosphate Isomerase (EC 5.3.1.1), encoded by 206672.9.peg.407.
- Glyceraldehyde 3-phosphate + NAD+ + phosphate <-> 3-Phospho-D-glyceroyl phosphate + H+ + NADH in the cytosol. Glyceraldehyde-3-Phosphate Dehydrogenase (EC 1.2.1.12, 1.2.1.59), encoded by 206672.9.peg.220.
- 3-Phospho-D-glyceroyl phosphate + H2O -> 3-Phospho-D-glycerate + H+ + phosphate in the cytosol. Acylphosphatase (EC 3.6.1.7), encoded by 206672.9.peg.143.
- 3-Phospho-D-glycerate + ATP <-> 3-Phospho-D-glyceroyl phosphate + ADP in the cytosol. Phosphoglycerate Kinase (EC 2.7.2.3), encoded by 206672.9.peg.406.
- D-Glycerate 2-phosphate <-> 3-Phospho-D-glycerate in the cytosol. Phosphoglycerate Mutase (EC 5.4.2.1, 5.4.2.11, 5.4.2.12), encoded by 206672.9.peg.1710 or 206672.9.peg.670.
- D-Glucose 6-phosphate <-> D-Fructose 6-phosphate in the cytosol. Glucose-6-Phosphate Isomerase (EC 5.3.1.9), encoded by 206672.9.peg.1016.
- D-Glucose 1-phosphate <-> D-Glucose 6-phosphate in the cytosol. Phosphoglucomutase (EC 5.4.2.2, 5.4.2.5, 5.4.2.8), encoded by 206672.9.peg.1684 or 206672.9.peg.707.
- ATP + D-glucose -> ADP + D-Glucose 6-phosphate + H+ in the cytosol. Hexokinase (D-Glucose:ATP) (EC 2.7.1.1, 2.7.1.2), no gene assigned.

Subsystem: Glycolysis/gluconeogenesis